Organism: Homo sapiens

## Associated metabolites
TG(15:0/20:3n6/22:5(7Z,10Z,13Z,16Z,19Z)); TG(15:0/20:3n6/22:6(4Z,7Z,10Z,13Z,16Z,19Z)); TG(15:0/20:3n6/O-18:0); TG(15:0/20:4(5Z,8Z,11Z,14Z)/15:0); TG(15:0/20:4(5Z,8Z,11Z,14Z)/16:0); TG(15:0/20:4(5Z,8Z,11Z,14Z)/18:0); TG(15:0/20:4(5Z,8Z,11Z,14Z)/20:0); TG(15:0/20:4(5Z,8Z,11Z,14Z)/22:0); TG(15:0/20:4(5Z,8Z,11Z,14Z)/24:0); TG(15:0/20:4(5Z,8Z,11Z,14Z)/14:1(9Z)); TG(15:0/20:4(5Z,8Z,11Z,14Z)/16:1(9Z)); TG(15:0/20:4(5Z,8Z,11Z,14Z)/18:1(11Z)); TG(15:0/20:4(5Z,8Z,11Z,14Z)/18:1(9Z)); TG(15:0/20:4(5Z,8Z,11Z,14Z)/20:1(11Z)); TG(15:0/20:4(5Z,8Z,11Z,14Z)/20:3(5Z,8Z,11Z)); TG(15:0/20:4(5Z,8Z,11Z,14Z)/22:1(13Z)); TG(15:0/20:4(5Z,8Z,11Z,14Z)/24:1(15Z)); TG(15:0/20:4(5Z,8Z,11Z,14Z)/18:2(9Z,12Z)); TG(15:0/20:4(5Z,8Z,11Z,14Z)/18:3(6Z,9Z,12Z)); TG(15:0/20:4(5Z,8Z,11Z,14Z)/20:2n6); TG(15:0/20:4(5Z,8Z,11Z,14Z)/20:3n6); TG(15:0/20:4(5Z,8Z,11Z,14Z)/20:4(5Z,8Z,11Z,14Z)); TG(15:0/20:4(5Z,8Z,11Z,14Z)/22:2(13Z,16Z)); TG(15:0/20:4(5Z,8Z,11Z,14Z)/22:4(7Z,10Z,13Z,16Z)); TG(15:0/20:4(5Z,8Z,11Z,14Z)/22:5(4Z,7Z,10Z,13Z,16Z)); TG(15:0/20:4(5Z,8Z,11Z,14Z)/18:3(9Z,12Z,15Z)); TG(15:0/20:4(5Z,8Z,11Z,14Z)/18:4(6Z,9Z,12Z,15Z)); TG(15:0/20:4(5Z,8Z,11Z,14Z)/20:4(8Z,11Z,14Z,17Z)); TG(15:0/20:4(5Z,8Z,11Z,14Z)/20:5(5Z,8Z,11Z,14Z,17Z)); TG(15:0/20:4(5Z,8Z,11Z,14Z)/22:5(7Z,10Z,13Z,16Z,19Z)); TG(15:0/20:4(5Z,8Z,11Z,14Z)/22:6(4Z,7Z,10Z,13Z,16Z,19Z)); TG(15:0/20:4(5Z,8Z,11Z,14Z)/O-18:0); TG(15:0/22:2(13Z,16Z)/15:0); TG(15:0/22:2(13Z,16Z)/16:0); TG(15:0/22:2(13Z,16Z)/18:0); TG(15:0/22:2(13Z,16Z)/20:0); TG(15:0/22:2(13Z,16Z)/22:0); TG(15:0/22:2(13Z,16Z)/24:0); TG(15:0/22:2(13Z,16Z)/14:1(9Z)); TG(15:0/22:2(13Z,16Z)/16:1(9Z)); TG(15:0/22:2(13Z,16Z)/18:1(11Z)); TG(15:0/22:2(13Z,16Z)/18:1(9Z)); TG(15:0/22:2(13Z,16Z)/20:1(11Z)); TG(15:0/22:2(13Z,16Z)/20:3(5Z,8Z,11Z)); TG(15:0/22:2(13Z,16Z)/22:1(13Z)); TG(15:0/22:2(13Z,16Z)/24:1(15Z)); TG(15:0/22:2(13Z,16Z)/18:2(9Z,12Z)); TG(15:0/22:2(13Z,16Z)/18:3(6Z,9Z,12Z)); TG(15:0/22:2(13Z,16Z)/20:2n6); TG(15:0/22:2(13Z,16Z)/20:3n6); TG(15:0/22:2(13Z,16Z)/20:4(5Z,8Z,11Z,14Z)); TG(15:0/22:2(13Z,16Z)/22:2(13Z,16Z)); TG(15:0/22:2(13Z,16Z)/22:4(7Z,10Z,13Z,16Z)); TG(15:0/22:2(13Z,16Z)/22:5(4Z,7Z,10Z,13Z,16Z)); TG(15:0/22:2(13Z,16Z)/18:3(9Z,12Z,15Z)); TG(15:0/22:2(13Z,16Z)/18:4(6Z,9Z,12Z,15Z)); TG(15:0/22:2(13Z,16Z)/20:4(8Z,11Z,14Z,17Z)); TG(15:0/22:2(13Z,16Z)/20:5(5Z,8Z,11Z,14Z,17Z)); TG(15:0/22:2(13Z,16Z)/22:5(7Z,10Z,13Z,16Z,19Z)); TG(15:0/22:2(13Z,16Z)/22:6(4Z,7Z,10Z,13Z,16Z,19Z)); TG(15:0/22:2(13Z,16Z)/O-18:0); TG(15:0/22:4(7Z,10Z,13Z,16Z)/15:0); TG(15:0/22:4(7Z,10Z,13Z,16Z)/16:0); TG(15:0/22:4(7Z,10Z,13Z,16Z)/18:0); TG(15:0/22:4(7Z,10Z,13Z,16Z)/20:0); TG(15:0/22:4(7Z,10Z,13Z,16Z)/22:0); TG(15:0/22:4(7Z,10Z,13Z,16Z)/24:0); TG(15:0/22:4(7Z,10Z,13Z,16Z)/14:1(9Z)); TG(15:0/22:4(7Z,10Z,13Z,16Z)/16:1(9Z)); TG(15:0/22:4(7Z,10Z,13Z,16Z)/18:1(11Z)); TG(15:0/22:4(7Z,10Z,13Z,16Z)/18:1(9Z)); TG(15:0/22:4(7Z,10Z,13Z,16Z)/20:1(11Z)); TG(15:0/22:4(7Z,10Z,13Z,16Z)/20:3(5Z,8Z,11Z)); TG(15:0/22:4(7Z,10Z,13Z,16Z)/22:1(13Z)); TG(15:0/22:4(7Z,10Z,13Z,16Z)/24:1(15Z)); TG(15:0/22:4(7Z,10Z,13Z,16Z)/18:2(9Z,12Z)); TG(15:0/22:4(7Z,10Z,13Z,16Z)/18:3(6Z,9Z,12Z)); TG(15:0/22:4(7Z,10Z,13Z,16Z)/20:2n6); TG(15:0/22:4(7Z,10Z,13Z,16Z)/20:3n6); TG(15:0/22:4(7Z,10Z,13Z,16Z)/20:4(5Z,8Z,11Z,14Z)); TG(15:0/22:4(7Z,10Z,13Z,16Z)/22:2(13Z,16Z)); TG(15:0/22:4(7Z,10Z,13Z,16Z)/22:4(7Z,10Z,13Z,16Z)); TG(15:0/22:4(7Z,10Z,13Z,16Z)/22:5(4Z,7Z,10Z,13Z,16Z)); TG(15:0/22:4(7Z,10Z,13Z,16Z)/18:3(9Z,12Z,15Z)); TG(15:0/22:4(7Z,10Z,13Z,16Z)/18:4(6Z,9Z,12Z,15Z)); TG(15:0/22:4(7Z,10Z,13Z,16Z)/20:4(8Z,11Z,14Z,17Z)); TG(15:0/22:4(7Z,10Z,13Z,16Z)/20:5(5Z,8Z,11Z,14Z,17Z)); TG(15:0/22:4(7Z,10Z,13Z,16Z)/22:5(7Z,10Z,13Z,16Z,19Z)); TG(15:0/22:4(7Z,10Z,13Z,16Z)/22:6(4Z,7Z,10Z,13Z,16Z,19Z)); TG(15:0/22:4(7Z,10Z,13Z,16Z)/O-18:0); TG(15:0/22:5(4Z,7Z,10Z,13Z,16Z)/15:0); TG(15:0/22:5(4Z,7Z,10Z,13Z,16Z)/16:0); TG(15:0/22:5(4Z,7Z,10Z,13Z,16Z)/18:0); TG(15:0/22:5(4Z,7Z,10Z,13Z,16Z)/20:0); TG(15:0/22:5(4Z,7Z,10Z,13Z,16Z)/22:0); TG(15:0/22:5(4Z,7Z,10Z,13Z,16Z)/24:0); TG(15:0/22:5(4Z,7Z,10Z,13Z,16Z)/14:1(9Z)); TG(15:0/22:5(4Z,7Z,10Z,13Z,16Z)/16:1(9Z)); TG(15:0/22:5(4Z,7Z,10Z,13Z,16Z)/18:1(11Z)); TG(15:0/22:5(4Z,7Z,10Z,13Z,16Z)/18:1(9Z)); TG(15:0/22:5(4Z,7Z,10Z,13Z,16Z)/20:1(11Z)); TG(15:0/22:5(4Z,7Z,10Z,13Z,16Z)/20:3(5Z,8Z,11Z)); TG(15:0/22:5(4Z,7Z,10Z,13Z,16Z)/22:1(13Z)); TG(15:0/22:5(4Z,7Z,10Z,13Z,16Z)/24:1(15Z)); TG(15:0/22:5(4Z,7Z,10Z,13Z,16Z)/18:2(9Z,12Z)); TG(15:0/22:5(4Z,7Z,10Z,13Z,16Z)/18:3(6Z,9Z,12Z)); TG(15:0/22:5(4Z,7Z,10Z,13Z,16Z)/20:2n6); TG(15:0/22:5(4Z,7Z,10Z,13Z,16Z)/20:3n6); TG(15:0/22:5(4Z,7Z,10Z,13Z,16Z)/20:4(5Z,8Z,11Z,14Z)); TG(15:0/22:5(4Z,7Z,10Z,13Z,16Z)/22:2(13Z,16Z)); TG(15:0/22:5(4Z,7Z,10Z,13Z,16Z)/22:4(7Z,10Z,13Z,16Z)); TG(15:0/22:5(4Z,7Z,10Z,13Z,16Z)/22:5(4Z,7Z,10Z,13Z,16Z)); TG(15:0/22:5(4Z,7Z,10Z,13Z,16Z)/18:3(9Z,12Z,15Z)); TG(15:0/22:5(4Z,7Z,10Z,13Z,16Z)/18:4(6Z,9Z,12Z,15Z)); TG(15:0/22:5(4Z,7Z,10Z,13Z,16Z)/20:4(8Z,11Z,14Z,17Z)); TG(15:0/22:5(4Z,7Z,10Z,13Z,16Z)/20:5(5Z,8Z,11Z,14Z,17Z)); TG(15:0/22:5(4Z,7Z,10Z,13Z,16Z)/22:5(7Z,10Z,13Z,16Z,19Z)); TG(15:0/22:5(4Z,7Z,10Z,13Z,16Z)/22:6(4Z,7Z,10Z,13Z,16Z,19Z)); TG(15:0/22:5(4Z,7Z,10Z,13Z,16Z)/O-18:0); TG(15:0/18:3(9Z,12Z,15Z)/15:0); TG(15:0/18:3(9Z,12Z,15Z)/16:0); TG(15:0/18:3(9Z,12Z,15Z)/18:0); TG(15:0/18:3(9Z,12Z,15Z)/20:0); TG(15:0/18:3(9Z,12Z,15Z)/22:0); TG(15:0/18:3(9Z,12Z,15Z)/24:0); TG(15:0/18:3(9Z,12Z,15Z)/14:1(9Z)); TG(15:0/18:3(9Z,12Z,15Z)/16:1(9Z)); TG(15:0/18:3(9Z,12Z,15Z)/18:1(11Z)); TG(15:0/18:3(9Z,12Z,15Z)/18:1(9Z)); TG(15:0/18:3(9Z,12Z,15Z)/20:1(11Z)); TG(15:0/18:3(9Z,12Z,15Z)/20:3(5Z,8Z,11Z)); TG(15:0/18:3(9Z,12Z,15Z)/22:1(13Z)); TG(15:0/18:3(9Z,12Z,15Z)/24:1(15Z)); TG(15:0/18:3(9Z,12Z,15Z)/18:2(9Z,12Z)); TG(15:0/18:3(9Z,12Z,15Z)/18:3(6Z,9Z,12Z)); TG(15:0/18:3(9Z,12Z,15Z)/20:2n6); TG(15:0/18:3(9Z,12Z,15Z)/20:3n6); TG(15:0/18:3(9Z,12Z,15Z)/20:4(5Z,8Z,11Z,14Z)); TG(15:0/18:3(9Z,12Z,15Z)/22:2(13Z,16Z)); TG(15:0/18:3(9Z,12Z,15Z)/22:4(7Z,10Z,13Z,16Z)); TG(15:0/18:3(9Z,12Z,15Z)/22:5(4Z,7Z,10Z,13Z,16Z)); TG(15:0/18:3(9Z,12Z,15Z)/18:3(9Z,12Z,15Z)); TG(15:0/18:3(9Z,12Z,15Z)/18:4(6Z,9Z,12Z,15Z)); TG(15:0/18:3(9Z,12Z,15Z)/20:4(8Z,11Z,14Z,17Z)); TG(15:0/18:3(9Z,12Z,15Z)/20:5(5Z,8Z,11Z,14Z,17Z)); TG(15:0/18:3(9Z,12Z,15Z)/22:5(7Z,10Z,13Z,16Z,19Z)); TG(15:0/18:3(9Z,12Z,15Z)/22:6(4Z,7Z,10Z,13Z,16Z,19Z)); TG(15:0/18:3(9Z,12Z,15Z)/O-18:0); TG(15:0/18:4(6Z,9Z,12Z,15Z)/15:0); TG(15:0/18:4(6Z,9Z,12Z,15Z)/16:0); TG(15:0/18:4(6Z,9Z,12Z,15Z)/18:0); TG(15:0/18:4(6Z,9Z,12Z,15Z)/20:0); TG(15:0/18:4(6Z,9Z,12Z,15Z)/22:0); TG(15:0/18:4(6Z,9Z,12Z,15Z)/24:0); TG(15:0/18:4(6Z,9Z,12Z,15Z)/14:1(9Z)); TG(15:0/18:4(6Z,9Z,12Z,15Z)/16:1(9Z)); TG(15:0/18:4(6Z,9Z,12Z,15Z)/18:1(11Z)); TG(15:0/18:4(6Z,9Z,12Z,15Z)/18:1(9Z)); TG(15:0/18:4(6Z,9Z,12Z,15Z)/20:1(11Z)); TG(15:0/18:4(6Z,9Z,12Z,15Z)/20:3(5Z,8Z,11Z)); TG(15:0/18:4(6Z,9Z,12Z,15Z)/22:1(13Z)); TG(15:0/18:4(6Z,9Z,12Z,15Z)/24:1(15Z)); TG(15:0/18:4(6Z,9Z,12Z,15Z)/18:2(9Z,12Z)); TG(15:0/18:4(6Z,9Z,12Z,15Z)/18:3(6Z,9Z,12Z)); TG(15:0/18:4(6Z,9Z,12Z,15Z)/20:2n6); TG(15:0/18:4(6Z,9Z,12Z,15Z)/20:3n6); TG(15:0/18:4(6Z,9Z,12Z,15Z)/20:4(5Z,8Z,11Z,14Z)); TG(15:0/18:4(6Z,9Z,12Z,15Z)/22:2(13Z,16Z)); TG(15:0/18:4(6Z,9Z,12Z,15Z)/22:4(7Z,10Z,13Z,16Z)); TG(15:0/18:4(6Z,9Z,12Z,15Z)/22:5(4Z,7Z,10Z,13Z,16Z)); TG(15:0/18:4(6Z,9Z,12Z,15Z)/18:3(9Z,12Z,15Z)); TG(15:0/18:4(6Z,9Z,12Z,15Z)/18:4(6Z,9Z,12Z,15Z)); TG(15:0/18:4(6Z,9Z,12Z,15Z)/20:4(8Z,11Z,14Z,17Z)); TG(15:0/18:4(6Z,9Z,12Z,15Z)/20:5(5Z,8Z,11Z,14Z,17Z)); TG(15:0/18:4(6Z,9Z,12Z,15Z)/22:5(7Z,10Z,13Z,16Z,19Z)); TG(15:0/18:4(6Z,9Z,12Z,15Z)/22:6(4Z,7Z,10Z,13Z,16Z,19Z)); TG(15:0/18:4(6Z,9Z,12Z,15Z)/O-18:0); TG(15:0/20:4(8Z,11Z,14Z,17Z)/15:0); TG(15:0/20:4(8Z,11Z,14Z,17Z)/16:0); TG(15:0/20:4(8Z,11Z,14Z,17Z)/18:0); TG(15:0/20:4(8Z,11Z,14Z,17Z)/20:0); TG(15:0/20:4(8Z,11Z,14Z,17Z)/22:0); TG(15:0/20:4(8Z,11Z,14Z,17Z)/24:0); TG(15:0/20:4(8Z,11Z,14Z,17Z)/14:1(9Z)); TG(15:0/20:4(8Z,11Z,14Z,17Z)/16:1(9Z)); TG(15:0/20:4(8Z,11Z,14Z,17Z)/18:1(11Z)); TG(15:0/20:4(8Z,11Z,14Z,17Z)/18:1(9Z)); TG(15:0/20:4(8Z,11Z,14Z,17Z)/20:1(11Z)); TG(15:0/20:4(8Z,11Z,14Z,17Z)/20:3(5Z,8Z,11Z)); TG(15:0/20:4(8Z,11Z,14Z,17Z)/22:1(13Z)); TG(15:0/20:4(8Z,11Z,14Z,17Z)/24:1(15Z)); TG(15:0/20:4(8Z,11Z,14Z,17Z)/18:2(9Z,12Z)); TG(15:0/20:4(8Z,11Z,14Z,17Z)/18:3(6Z,9Z,12Z)); TG(15:0/20:4(8Z,11Z,14Z,17Z)/20:2n6); TG(15:0/20:4(8Z,11Z,14Z,17Z)/20:3n6); TG(15:0/20:4(8Z,11Z,14Z,17Z)/20:4(5Z,8Z,11Z,14Z)); TG(15:0/20:4(8Z,11Z,14Z,17Z)/22:2(13Z,16Z)); TG(15:0/20:4(8Z,11Z,14Z,17Z)/22:4(7Z,10Z,13Z,16Z)); TG(15:0/20:4(8Z,11Z,14Z,17Z)/22:5(4Z,7Z,10Z,13Z,16Z)); TG(15:0/20:4(8Z,11Z,14Z,17Z)/18:3(9Z,12Z,15Z)); TG(15:0/20:4(8Z,11Z,14Z,17Z)/18:4(6Z,9Z,12Z,15Z)); TG(15:0/20:4(8Z,11Z,14Z,17Z)/20:4(8Z,11Z,14Z,17Z)); TG(15:0/20:4(8Z,11Z,14Z,17Z)/20:5(5Z,8Z,11Z,14Z,17Z)); TG(15:0/20:4(8Z,11Z,14Z,17Z)/22:5(7Z,10Z,13Z,16Z,19Z)); TG(15:0/20:4(8Z,11Z,14Z,17Z)/22:6(4Z,7Z,10Z,13Z,16Z,19Z)); TG(15:0/20:4(8Z,11Z,14Z,17Z)/O-18:0); TG(15:0/20:5(5Z,8Z,11Z,14Z,17Z)/15:0); TG(15:0/20:5(5Z,8Z,11Z,14Z,17Z)/16:0); TG(15:0/20:5(5Z,8Z,11Z,14Z,17Z)/18:0); TG(15:0/20:5(5Z,8Z,11Z,14Z,17Z)/20:0); TG(15:0/20:5(5Z,8Z,11Z,14Z,17Z)/22:0); TG(15:0/20:5(5Z,8Z,11Z,14Z,17Z)/24:0); TG(15:0/20:5(5Z,8Z,11Z,14Z,17Z)/14:1(9Z)); TG(15:0/20:5(5Z,8Z,11Z,14Z,17Z)/16:1(9Z)); TG(15:0/20:5(5Z,8Z,11Z,14Z,17Z)/18:1(11Z)); TG(15:0/20:5(5Z,8Z,11Z,14Z,17Z)/18:1(9Z)); TG(15:0/20:5(5Z,8Z,11Z,14Z,17Z)/20:1(11Z)); TG(15:0/20:5(5Z,8Z,11Z,14Z,17Z)/20:3(5Z,8Z,11Z)); TG(15:0/20:5(5Z,8Z,11Z,14Z,17Z)/22:1(13Z)); TG(15:0/20:5(5Z,8Z,11Z,14Z,17Z)/24:1(15Z)); TG(15:0/20:5(5Z,8Z,11Z,14Z,17Z)/18:2(9Z,12Z)); TG(15:0/20:5(5Z,8Z,11Z,14Z,17Z)/18:3(6Z,9Z,12Z)); TG(15:0/20:5(5Z,8Z,11Z,14Z,17Z)/20:2n6); TG(15:0/20:5(5Z,8Z,11Z,14Z,17Z)/20:3n6); TG(15:0/20:5(5Z,8Z,11Z,14Z,17Z)/20:4(5Z,8Z,11Z,14Z)); TG(15:0/20:5(5Z,8Z,11Z,14Z,17Z)/22:2(13Z,16Z)); TG(15:0/20:5(5Z,8Z,11Z,14Z,17Z)/22:4(7Z,10Z,13Z,16Z)); TG(15:0/20:5(5Z,8Z,11Z,14Z,17Z)/22:5(4Z,7Z,10Z,13Z,16Z)); TG(15:0/20:5(5Z,8Z,11Z,14Z,17Z)/18:3(9Z,12Z,15Z)); TG(15:0/20:5(5Z,8Z,11Z,14Z,17Z)/18:4(6Z,9Z,12Z,15Z)); TG(15:0/20:5(5Z,8Z,11Z,14Z,17Z)/20:4(8Z,11Z,14Z,17Z)); TG(15:0/20:5(5Z,8Z,11Z,14Z,17Z)/20:5(5Z,8Z,11Z,14Z,17Z)); TG(15:0/20:5(5Z,8Z,11Z,14Z,17Z)/22:5(7Z,10Z,13Z,16Z,19Z)); TG(15:0/20:5(5Z,8Z,11Z,14Z,17Z)/22:6(4Z,7Z,10Z,13Z,16Z,19Z)); TG(15:0/20:5(5Z,8Z,11Z,14Z,17Z)/O-18:0); TG(15:0/22:5(7Z,10Z,13Z,16Z,19Z)/15:0); TG(15:0/22:5(7Z,10Z,13Z,16Z,19Z)/16:0); TG(15:0/22:5(7Z,10Z,13Z,16Z,19Z)/18:0); TG(15:0/22:5(7Z,10Z,13Z,16Z,19Z)/20:0); TG(15:0/22:5(7Z,10Z,13Z,16Z,19Z)/22:0); TG(15:0/22:5(7Z,10Z,13Z,16Z,19Z)/24:0); TG(15:0/22:5(7Z,10Z,13Z,16Z,19Z)/14:1(9Z)); TG(15:0/22:5(7Z,10Z,13Z,16Z,19Z)/16:1(9Z)); TG(15:0/22:5(7Z,10Z,13Z,16Z,19Z)/18:1(11Z)); TG(15:0/22:5(7Z,10Z,13Z,16Z,19Z)/18:1(9Z)); TG(15:0/22:5(7Z,10Z,13Z,16Z,19Z)/20:1(11Z)); TG(15:0/22:5(7Z,10Z,13Z,16Z,19Z)/20:3(5Z,8Z,11Z)); TG(15:0/22:5(7Z,10Z,13Z,16Z,19Z)/22:1(13Z)); TG(15:0/22:5(7Z,10Z,13Z,16Z,19Z)/24:1(15Z)); TG(15:0/22:5(7Z,10Z,13Z,16Z,19Z)/18:2(9Z,12Z)); TG(15:0/22:5(7Z,10Z,13Z,16Z,19Z)/18:3(6Z,9Z,12Z)); TG(15:0/22:5(7Z,10Z,13Z,16Z,19Z)/20:2n6); TG(15:0/22:5(7Z,10Z,13Z,16Z,19Z)/20:3n6); TG(15:0/22:5(7Z,10Z,13Z,16Z,19Z)/20:4(5Z,8Z,11Z,14Z)); TG(15:0/22:5(7Z,10Z,13Z,16Z,19Z)/22:2(13Z,16Z)); TG(15:0/22:5(7Z,10Z,13Z,16Z,19Z)/22:4(7Z,10Z,13Z,16Z)); TG(15:0/22:5(7Z,10Z,13Z,16Z,19Z)/22:5(4Z,7Z,10Z,13Z,16Z)); TG(15:0/22:5(7Z,10Z,13Z,16Z,19Z)/18:3(9Z,12Z,15Z)); TG(15:0/22:5(7Z,10Z,13Z,16Z,19Z)/18:4(6Z,9Z,12Z,15Z)); TG(15:0/22:5(7Z,10Z,13Z,16Z,19Z)/20:4(8Z,11Z,14Z,17Z)); TG(15:0/22:5(7Z,10Z,13Z,16Z,19Z)/20:5(5Z,8Z,11Z,14Z,17Z)); TG(15:0/22:5(7Z,10Z,13Z,16Z,19Z)/22:5(7Z,10Z,13Z,16Z,19Z)); TG(15:0/22:5(7Z,10Z,13Z,16Z,19Z)/22:6(4Z,7Z,10Z,13Z,16Z,19Z)); TG(15:0/22:5(7Z,10Z,13Z,16Z,19Z)/O-18:0); TG(15:0/22:6(4Z,7Z,10Z,13Z,16Z,19Z)/15:0); TG(15:0/22:6(4Z,7Z,10Z,13Z,16Z,19Z)/16:0); TG(15:0/22:6(4Z,7Z,10Z,13Z,16Z,19Z)/18:0); TG(15:0/22:6(4Z,7Z,10Z,13Z,16Z,19Z)/20:0); TG(15:0/22:6(4Z,7Z,10Z,13Z,16Z,19Z)/22:0); TG(15:0/22:6(4Z,7Z,10Z,13Z,16Z,19Z)/24:0); TG(15:0/22:6(4Z,7Z,10Z,13Z,16Z,19Z)/14:1(9Z)); TG(15:0/22:6(4Z,7Z,10Z,13Z,16Z,19Z)/16:1(9Z)); TG(15:0/22:6(4Z,7Z,10Z,13Z,16Z,19Z)/18:1(11Z)); TG(15:0/22:6(4Z,7Z,10Z,13Z,16Z,19Z)/18:1(9Z)); TG(15:0/22:6(4Z,7Z,10Z,13Z,16Z,19Z)/20:1(11Z)); TG(15:0/22:6(4Z,7Z,10Z,13Z,16Z,19Z)/20:3(5Z,8Z,11Z)); TG(15:0/22:6(4Z,7Z,10Z,13Z,16Z,19Z)/22:1(13Z)); TG(15:0/22:6(4Z,7Z,10Z,13Z,16Z,19Z)/24:1(15Z)); TG(15:0/22:6(4Z,7Z,10Z,13Z,16Z,19Z)/18:2(9Z,12Z)); TG(15:0/22:6(4Z,7Z,10Z,13Z,16Z,19Z)/18:3(6Z,9Z,12Z)); TG(15:0/22:6(4Z,7Z,10Z,13Z,16Z,19Z)/20:2n6); TG(15:0/22:6(4Z,7Z,10Z,13Z,16Z,19Z)/20:3n6); TG(15:0/22:6(4Z,7Z,10Z,13Z,16Z,19Z)/20:4(5Z,8Z,11Z,14Z)); TG(15:0/22:6(4Z,7Z,10Z,13Z,16Z,19Z)/22:2(13Z,16Z)); TG(15:0/22:6(4Z,7Z,10Z,13Z,16Z,19Z)/22:4(7Z,10Z,13Z,16Z)); TG(15:0/22:6(4Z,7Z,10Z,13Z,16Z,19Z)/22:5(4Z,7Z,10Z,13Z,16Z)); TG(15:0/22:6(4Z,7Z,10Z,13Z,16Z,19Z)/18:3(9Z,12Z,15Z)); TG(15:0/22:6(4Z,7Z,10Z,13Z,16Z,19Z)/18:4(6Z,9Z,12Z,15Z)); TG(15:0/22:6(4Z,7Z,10Z,13Z,16Z,19Z)/20:4(8Z,11Z,14Z,17Z)); TG(15:0/22:6(4Z,7Z,10Z,13Z,16Z,19Z)/20:5(5Z,8Z,11Z,14Z,17Z)); TG(15:0/22:6(4Z,7Z,10Z,13Z,16Z,19Z)/22:5(7Z,10Z,13Z,16Z,19Z)); TG(15:0/22:6(4Z,7Z,10Z,13Z,16Z,19Z)/22:6(4Z,7Z,10Z,13Z,16Z,19Z)); TG(15:0/22:6(4Z,7Z,10Z,13Z,16Z,19Z)/O-18:0); TG(15:0/O-18:0/15:0); TG(15:0/O-18:0/16:0); TG(15:0/O-18:0/18:0); TG(15:0/O-18:0/20:0); TG(15:0/O-18:0/22:0); TG(15:0/O-18:0/24:0); TG(15:0/O-18:0/14:1(9Z)); TG(15:0/O-18:0/16:1(9Z)); TG(15:0/O-18:0/18:1(11Z)); TG(15:0/O-18:0/18:1(9Z)); TG(15:0/O-18:0/20:1(11Z)); TG(15:0/O-18:0/20:3(5Z,8Z,11Z)); TG(15:0/O-18:0/22:1(13Z)); TG(15:0/O-18:0/24:1(15Z)); TG(15:0/O-18:0/18:2(9Z,12Z)); TG(15:0/O-18:0/18:3(6Z,9Z,12Z)); TG(15:0/O-18:0/20:2n6); TG(15:0/O-18:0/20:3n6); TG(15:0/O-18:0/20:4(5Z,8Z,11Z,14Z)); TG(15:0/O-18:0/22:2(13Z,16Z)); TG(15:0/O-18:0/22:4(7Z,10Z,13Z,16Z)); TG(15:0/O-18:0/22:5(4Z,7Z,10Z,13Z,16Z)); TG(15:0/O-18:0/18:3(9Z,12Z,15Z)); TG(15:0/O-18:0/18:4(6Z,9Z,12Z,15Z)); TG(15:0/O-18:0/20:4(8Z,11Z,14Z,17Z)); TG(15:0/O-18:0/20:5(5Z,8Z,11Z,14Z,17Z)); TG(15:0/O-18:0/22:5(7Z,10Z,13Z,16Z,19Z)); TG(15:0/O-18:0/22:6(4Z,7Z,10Z,13Z,16Z,19Z)); TG(16:0/14:0/20:0); TG(16:0/14:0/22:0); TG(16:0/14:0/24:0); TG(16:0/14:0/14:1(9Z)); TG(16:0/14:0/18:1(11Z)); TG(16:0/14:0/20:1(11Z)); TG(16:0/14:0/20:3(5Z,8Z,11Z)); TG(16:0/14:0/22:1(13Z)); TG(16:0/14:0/24:1(15Z)); TG(16:0/14:0/18:3(6Z,9Z,12Z)); TG(16:0/14:0/20:2n6); TG(16:0/14:0/20:3n6); TG(16:0/14:0/20:4(5Z,8Z,11Z,14Z)); TG(16:0/14:0/22:2(13Z,16Z)); TG(16:0/14:0/22:4(7Z,10Z,13Z,16Z)); TG(16:0/14:0/22:5(4Z,7Z,10Z,13Z,16Z)); TG(16:0/14:0/18:3(9Z,12Z,15Z)); TG(16:0/14:0/18:4(6Z,9Z,12Z,15Z)); TG(16:0/14:0/20:4(8Z,11Z,14Z,17Z)); TG(16:0/14:0/20:5(5Z,8Z,11Z,14Z,17Z)); TG(16:0/14:0/22:5(7Z,10Z,13Z,16Z,19Z)); TG(16:0/14:0/22:6(4Z,7Z,10Z,13Z,16Z,19Z)); TG(16:0/14:0/O-18:0); TG(16:0/15:0/16:0); TG(16:0/15:0/18:0); TG(16:0/15:0/20:0); TG(16:0/15:0/22:0); TG(16:0/15:0/24:0); TG(16:0/15:0/14:1(9Z)); TG(16:0/15:0/16:1(9Z)); TG(16:0/15:0/18:1(11Z)); TG(16:0/15:0/18:1(9Z)); TG(16:0/15:0/20:1(11Z)); TG(16:0/15:0/20:3(5Z,8Z,11Z)); TG(16:0/15:0/22:1(13Z)); TG(16:0/15:0/24:1(15Z)); TG(16:0/15:0/18:2(9Z,12Z)); TG(16:0/15:0/18:3(6Z,9Z,12Z)); TG(16:0/15:0/20:2n6); TG(16:0/15:0/20:3n6); TG(16:0/15:0/20:4(5Z,8Z,11Z,14Z)); TG(16:0/15:0/22:2(13Z,16Z)); TG(16:0/15:0/22:4(7Z,10Z,13Z,16Z)); TG(16:0/15:0/22:5(4Z,7Z,10Z,13Z,16Z)); TG(16:0/15:0/18:3(9Z,12Z,15Z)); TG(16:0/15:0/18:4(6Z,9Z,12Z,15Z)); TG(16:0/15:0/20:4(8Z,11Z,14Z,17Z)); TG(16:0/15:0/20:5(5Z,8Z,11Z,14Z,17Z)); TG(16:0/15:0/22:5(7Z,10Z,13Z,16Z,19Z)); TG(16:0/15:0/22:6(4Z,7Z,10Z,13Z,16Z,19Z)); TG(16:0/15:0/O-18:0); TG(16:0/16:0/22:0); TG(16:0/16:0/24:0); TG(16:0/16:0/14:1(9Z)); TG(16:0/16:0/20:3(5Z,8Z,11Z)); TG(16:0/16:0/22:1(13Z)); TG(16:0/16:0/24:1(15Z)); TG(16:0/16:0/18:3(6Z,9Z,12Z)); TG(16:0/16:0/20:2n6); TG(16:0/16:0/20:3n6); TG(16:0/16:0/22:2(13Z,16Z)); TG(16:0/16:0/22:4(7Z,10Z,13Z,16Z)); TG(16:0/16:0/22:5(4Z,7Z,10Z,13Z,16Z)); TG(16:0/16:0/18:4(6Z,9Z,12Z,15Z)); TG(16:0/16:0/20:4(8Z,11Z,14Z,17Z)); TG(16:0/16:0/20:5(5Z,8Z,11Z,14Z,17Z)); TG(16:0/16:0/22:5(7Z,10Z,13Z,16Z,19Z)); TG(16:0/16:0/O-18:0); TG(16:0/18:0/16:0); TG(16:0/18:0/22:0); TG(16:0/18:0/24:0); TG(16:0/18:0/14:1(9Z)); TG(16:0/18:0/16:1(9Z)); TG(16:0/18:0/18:1(11Z)); TG(16:0/18:0/20:3(5Z,8Z,11Z)); TG(16:0/18:0/22:1(13Z)); TG(16:0/18:0/24:1(15Z)); TG(16:0/18:0/18:3(6Z,9Z,12Z)); TG(16:0/18:0/20:2n6); TG(16:0/18:0/20:3n6); TG(16:0/18:0/22:2(13Z,16Z)); TG(16:0/18:0/22:4(7Z,10Z,13Z,16Z)); TG(16:0/18:0/22:5(4Z,7Z,10Z,13Z,16Z)); TG(16:0/18:0/18:3(9Z,12Z,15Z)); TG(16:0/18:0/18:4(6Z,9Z,12Z,15Z)); TG(16:0/18:0/20:4(8Z,11Z,14Z,17Z)); TG(16:0/18:0/20:5(5Z,8Z,11Z,14Z,17Z)); TG(16:0/18:0/22:5(7Z,10Z,13Z,16Z,19Z)); TG(16:0/18:0/22:6(4Z,7Z,10Z,13Z,16Z,19Z)); TG(16:0/18:0/O-18:0); TG(16:0/20:0/16:0); TG(16:0/20:0/18:0); TG(16:0/20:0/22:0); TG(16:0/20:0/24:0); TG(16:0/20:0/14:1(9Z)); TG(16:0/20:0/16:1(9Z)); TG(16:0/20:0/18:1(11Z)); TG(16:0/20:0/18:1(9Z)); TG(16:0/20:0/20:3(5Z,8Z,11Z)); TG(16:0/20:0/22:1(13Z)); TG(16:0/20:0/24:1(15Z)); TG(16:0/20:0/18:2(9Z,12Z)); TG(16:0/20:0/18:3(6Z,9Z,12Z)); TG(16:0/20:0/20:2n6); TG(16:0/20:0/20:3n6); TG(16:0/20:0/22:2(13Z,16Z)); TG(16:0/20:0/22:4(7Z,10Z,13Z,16Z)); TG(16:0/20:0/22:5(4Z,7Z,10Z,13Z,16Z)); TG(16:0/20:0/18:3(9Z,12Z,15Z)); TG(16:0/20:0/18:4(6Z,9Z,12Z,15Z)); TG(16:0/20:0/20:4(8Z,11Z,14Z,17Z)); TG(16:0/20:0/20:5(5Z,8Z,11Z,14Z,17Z)); TG(16:0/20:0/22:5(7Z,10Z,13Z,16Z,19Z)); TG(16:0/20:0/22:6(4Z,7Z,10Z,13Z,16Z,19Z)); TG(16:0/20:0/O-18:0); TG(16:0/22:0/16:0); TG(16:0/22:0/18:0); TG(16:0/22:0/20:0); TG(16:0/22:0/22:0); TG(16:0/22:0/24:0); TG(16:0/22:0/14:1(9Z)); TG(16:0/22:0/16:1(9Z)); TG(16:0/22:0/18:1(11Z)); TG(16:0/22:0/18:1(9Z)); TG(16:0/22:0/20:1(11Z)); TG(16:0/22:0/20:3(5Z,8Z,11Z)); TG(16:0/22:0/22:1(13Z)); TG(16:0/22:0/24:1(15Z)); TG(16:0/22:0/18:2(9Z,12Z)); TG(16:0/22:0/18:3(6Z,9Z,12Z)); TG(16:0/22:0/20:2n6); TG(16:0/22:0/20:3n6); TG(16:0/22:0/20:4(5Z,8Z,11Z,14Z)); TG(16:0/22:0/22:2(13Z,16Z)); TG(16:0/22:0/22:4(7Z,10Z,13Z,16Z)); TG(16:0/22:0/22:5(4Z,7Z,10Z,13Z,16Z)); TG(16:0/22:0/18:3(9Z,12Z,15Z)); TG(16:0/22:0/18:4(6Z,9Z,12Z,15Z)); TG(16:0/22:0/20:4(8Z,11Z,14Z,17Z)); TG(16:0/22:0/20:5(5Z,8Z,11Z,14Z,17Z)); TG(16:0/22:0/22:5(7Z,10Z,13Z,16Z,19Z)); TG(16:0/22:0/22:6(4Z,7Z,10Z,13Z,16Z,19Z)); TG(16:0/22:0/O-18:0); TG(16:0/24:0/16:0); TG(16:0/24:0/18:0); TG(16:0/24:0/20:0); TG(16:0/24:0/22:0); TG(16:0/24:0/24:0); TG(16:0/24:0/14:1(9Z)); TG(16:0/24:0/16:1(9Z)); TG(16:0/24:0/18:1(11Z)); TG(16:0/24:0/18:1(9Z)); TG(16:0/24:0/20:1(11Z)); TG(16:0/24:0/20:3(5Z,8Z,11Z)); TG(16:0/24:0/22:1(13Z)); TG(16:0/24:0/24:1(15Z)); TG(16:0/24:0/18:2(9Z,12Z)); TG(16:0/24:0/18:3(6Z,9Z,12Z)); TG(16:0/24:0/20:2n6); TG(16:0/24:0/20:3n6); TG(16:0/24:0/20:4(5Z,8Z,11Z,14Z)); TG(16:0/24:0/22:2(13Z,16Z)); TG(16:0/24:0/22:4(7Z,10Z,13Z,16Z)); TG(16:0/24:0/22:5(4Z,7Z,10Z,13Z,16Z)); TG(16:0/24:0/18:3(9Z,12Z,15Z)); TG(16:0/24:0/18:4(6Z,9Z,12Z,15Z)); TG(16:0/24:0/20:4(8Z,11Z,14Z,17Z)); TG(16:0/24:0/20:5(5Z,8Z,11Z,14Z,17Z)); TG(16:0/24:0/22:5(7Z,10Z,13Z,16Z,19Z)); TG(16:0/24:0/22:6(4Z,7Z,10Z,13Z,16Z,19Z)); TG(16:0/24:0/O-18:0); TG(16:0/14:1(9Z)/16:0); TG(16:0/14:1(9Z)/18:0); TG(16:0/14:1(9Z)/20:0); TG(16:0/14:1(9Z)/22:0); TG(16:0/14:1(9Z)/24:0); TG(16:0/14:1(9Z)/14:1(9Z)); TG(16:0/14:1(9Z)/16:1(9Z)); TG(16:0/14:1(9Z)/18:1(11Z)); TG(16:0/14:1(9Z)/18:1(9Z)); TG(16:0/14:1(9Z)/20:1(11Z)); TG(16:0/14:1(9Z)/20:3(5Z,8Z,11Z)); TG(16:0/14:1(9Z)/22:1(13Z)); TG(16:0/14:1(9Z)/24:1(15Z)); TG(16:0/14:1(9Z)/18:2(9Z,12Z)); TG(16:0/14:1(9Z)/18:3(6Z,9Z,12Z)); TG(16:0/14:1(9Z)/20:2n6); TG(16:0/14:1(9Z)/20:3n6); TG(16:0/14:1(9Z)/20:4(5Z,8Z,11Z,14Z)); TG(16:0/14:1(9Z)/22:2(13Z,16Z)); TG(16:0/14:1(9Z)/22:4(7Z,10Z,13Z,16Z)); TG(16:0/14:1(9Z)/22:5(4Z,7Z,10Z,13Z,16Z)); TG(16:0/14:1(9Z)/18:3(9Z,12Z,15Z)); TG(16:0/14:1(9Z)/18:4(6Z,9Z,12Z,15Z)); TG(16:0/14:1(9Z)/20:4(8Z,11Z,14Z,17Z)); TG(16:0/14:1(9Z)/20:5(5Z,8Z,11Z,14Z,17Z)); TG(16:0/14:1(9Z)/22:5(7Z,10Z,13Z,16Z,19Z)); TG(16:0/14:1(9Z)/22:6(4Z,7Z,10Z,13Z,16Z,19Z)); TG(16:0/14:1(9Z)/O-18:0); TG(16:0/16:1(9Z)/16:0); TG(16:0/16:1(9Z)/22:0); TG(16:0/16:1(9Z)/24:0); TG(16:0/16:1(9Z)/14:1(9Z)); TG(16:0/16:1(9Z)/18:1(11Z)); TG(16:0/16:1(9Z)/20:3(5Z,8Z,11Z)); TG(16:0/16:1(9Z)/22:1(13Z)); TG(16:0/16:1(9Z)/24:1(15Z)); TG(16:0/16:1(9Z)/18:3(6Z,9Z,12Z)); TG(16:0/16:1(9Z)/20:2n6); TG(16:0/16:1(9Z)/20:3n6); TG(16:0/16:1(9Z)/22:2(13Z,16Z)); TG(16:0/16:1(9Z)/22:4(7Z,10Z,13Z,16Z)); TG(16:0/16:1(9Z)/22:5(4Z,7Z,10Z,13Z,16Z)); TG(16:0/16:1(9Z)/18:3(9Z,12Z,15Z)); TG(16:0/16:1(9Z)/18:4(6Z,9Z,12Z,15Z)); TG(16:0/16:1(9Z)/20:4(8Z,11Z,14Z,17Z)); TG(16:0/16:1(9Z)/20:5(5Z,8Z,11Z,14Z,17Z)); TG(16:0/16:1(9Z)/22:5(7Z,10Z,13Z,16Z,19Z)); TG(16:0/16:1(9Z)/22:6(4Z,7Z,10Z,13Z,16Z,19Z)); TG(16:0/16:1(9Z)/O-18:0); TG(16:0/18:1(11Z)/16:0); TG(16:0/18:1(11Z)/18:0); TG(16:0/18:1(11Z)/20:0); TG(16:0/18:1(11Z)/22:0); TG(16:0/18:1(11Z)/24:0); TG(16:0/18:1(11Z)/14:1(9Z)); TG(16:0/18:1(11Z)/16:1(9Z)); TG(16:0/18:1(11Z)/18:1(11Z)); TG(16:0/18:1(11Z)/18:1(9Z)); TG(16:0/18:1(11Z)/20:1(11Z)); TG(16:0/18:1(11Z)/20:3(5Z,8Z,11Z)); TG(16:0/18:1(11Z)/22:1(13Z)); TG(16:0/18:1(11Z)/24:1(15Z)); TG(16:0/18:1(11Z)/18:2(9Z,12Z)); TG(16:0/18:1(11Z)/18:3(6Z,9Z,12Z)); TG(16:0/18:1(11Z)/20:2n6); TG(16:0/18:1(11Z)/20:3n6); TG(16:0/18:1(11Z)/20:4(5Z,8Z,11Z,14Z)); TG(16:0/18:1(11Z)/22:2(13Z,16Z)); TG(16:0/18:1(11Z)/22:4(7Z,10Z,13Z,16Z)); TG(16:0/18:1(11Z)/22:5(4Z,7Z,10Z,13Z,16Z)); TG(16:0/18:1(11Z)/18:3(9Z,12Z,15Z)); TG(16:0/18:1(11Z)/18:4(6Z,9Z,12Z,15Z)); TG(16:0/18:1(11Z)/20:4(8Z,11Z,14Z,17Z)); TG(16:0/18:1(11Z)/20:5(5Z,8Z,11Z,14Z,17Z)); TG(16:0/18:1(11Z)/22:5(7Z,10Z,13Z,16Z,19Z)); TG(16:0/18:1(11Z)/22:6(4Z,7Z,10Z,13Z,16Z,19Z)); TG(16:0/18:1(11Z)/O-18:0); TG(16:0/18:1(9Z)/16:0); TG(16:0/18:1(9Z)/18:0); TG(16:0/18:1(9Z)/22:0); TG(16:0/18:1(9Z)/24:0); TG(16:0/18:1(9Z)/14:1(9Z)); TG(16:0/18:1(9Z)/16:1(9Z)); TG(16:0/18:1(9Z)/18:1(11Z)); TG(16:0/18:1(9Z)/20:3(5Z,8Z,11Z)); TG(16:0/18:1(9Z)/22:1(13Z)); TG(16:0/18:1(9Z)/24:1(15Z)); TG(16:0/18:1(9Z)/18:3(6Z,9Z,12Z)); TG(16:0/18:1(9Z)/20:2n6); TG(16:0/18:1(9Z)/20:3n6); TG(16:0/18:1(9Z)/22:2(13Z,16Z)); TG(16:0/18:1(9Z)/22:4(7Z,10Z,13Z,16Z)); TG(16:0/18:1(9Z)/22:5(4Z,7Z,10Z,13Z,16Z)); TG(16:0/18:1(9Z)/18:3(9Z,12Z,15Z)); TG(16:0/18:1(9Z)/18:4(6Z,9Z,12Z,15Z)); TG(16:0/18:1(9Z)/20:4(8Z,11Z,14Z,17Z)); TG(16:0/18:1(9Z)/20:5(5Z,8Z,11Z,14Z,17Z)); TG(16:0/18:1(9Z)/22:5(7Z,10Z,13Z,16Z,19Z)); TG(16:0/18:1(9Z)/22:6(4Z,7Z,10Z,13Z,16Z,19Z)); TG(16:0/18:1(9Z)/O-18:0); TG(16:0/20:1(11Z)/16:0); TG(16:0/20:1(11Z)/18:0); TG(16:0/20:1(11Z)/20:0); TG(16:0/20:1(11Z)/22:0); TG(16:0/20:1(11Z)/24:0); TG(16:0/20:1(11Z)/14:1(9Z)); TG(16:0/20:1(11Z)/16:1(9Z)); TG(16:0/20:1(11Z)/18:1(11Z)); TG(16:0/20:1(11Z)/18:1(9Z)); TG(16:0/20:1(11Z)/20:3(5Z,8Z,11Z)); TG(16:0/20:1(11Z)/22:1(13Z)); TG(16:0/20:1(11Z)/24:1(15Z)); TG(16:0/20:1(11Z)/18:2(9Z,12Z)); TG(16:0/20:1(11Z)/18:3(6Z,9Z,12Z)); TG(16:0/20:1(11Z)/20:2n6); TG(16:0/20:1(11Z)/20:3n6); TG(16:0/20:1(11Z)/22:2(13Z,16Z)); TG(16:0/20:1(11Z)/22:4(7Z,10Z,13Z,16Z)); TG(16:0/20:1(11Z)/22:5(4Z,7Z,10Z,13Z,16Z)); TG(16:0/20:1(11Z)/18:3(9Z,12Z,15Z)); TG(16:0/20:1(11Z)/18:4(6Z,9Z,12Z,15Z)); TG(16:0/20:1(11Z)/20:4(8Z,11Z,14Z,17Z)); TG(16:0/20:1(11Z)/20:5(5Z,8Z,11Z,14Z,17Z)); TG(16:0/20:1(11Z)/22:5(7Z,10Z,13Z,16Z,19Z)); TG(16:0/20:1(11Z)/22:6(4Z,7Z,10Z,13Z,16Z,19Z)); TG(16:0/20:1(11Z)/O-18:0); TG(16:0/20:3(5Z,8Z,11Z)/16:0); TG(16:0/20:3(5Z,8Z,11Z)/18:0); TG(16:0/20:3(5Z,8Z,11Z)/20:0); TG(16:0/20:3(5Z,8Z,11Z)/22:0); TG(16:0/20:3(5Z,8Z,11Z)/24:0); TG(16:0/20:3(5Z,8Z,11Z)/14:1(9Z)); TG(16:0/20:3(5Z,8Z,11Z)/16:1(9Z)); TG(16:0/20:3(5Z,8Z,11Z)/18:1(11Z)); TG(16:0/20:3(5Z,8Z,11Z)/18:1(9Z)); TG(16:0/20:3(5Z,8Z,11Z)/20:1(11Z)); TG(16:0/20:3(5Z,8Z,11Z)/20:3(5Z,8Z,11Z)); TG(16:0/20:3(5Z,8Z,11Z)/22:1(13Z)); TG(16:0/20:3(5Z,8Z,11Z)/24:1(15Z)); TG(16:0/20:3(5Z,8Z,11Z)/18:2(9Z,12Z)); TG(16:0/20:3(5Z,8Z,11Z)/18:3(6Z,9Z,12Z)); TG(16:0/20:3(5Z,8Z,11Z)/20:2n6); TG(16:0/20:3(5Z,8Z,11Z)/20:3n6); TG(16:0/20:3(5Z,8Z,11Z)/20:4(5Z,8Z,11Z,14Z)); TG(16:0/20:3(5Z,8Z,11Z)/22:2(13Z,16Z)); TG(16:0/20:3(5Z,8Z,11Z)/22:4(7Z,10Z,13Z,16Z)); TG(16:0/20:3(5Z,8Z,11Z)/22:5(4Z,7Z,10Z,13Z,16Z)); TG(16:0/20:3(5Z,8Z,11Z)/18:3(9Z,12Z,15Z))

Protein: Hormone-sensitive lipase (gene LIPE, UniProt Q05469, HMDBP00531, locus 19q13.2); also called HSL (part 5 of 28)